One subsystem of AGORA2 Escherichia coli KO11, a genome-scale metabolic model of Escherichia coli KO11, version 2.01: 16 reactions and 14 genes.

1. arabinose-5-phosphate isomerase, EC 5.3.1.13
   D-ribulose 5-phosphate(2-) <=> D-Arabinose 5-phosphate  (cytosol)
   Genes: KO11_RS07050
   MetaNetX MNXR300

2. altronate hydrolase, EC 4.2.1.7
   D-Altronate => 2-Dehydro-3-deoxy-D-gluconate + Water  (cytosol)
   Genes: KO11_RS07595
   MetaNetX MNXR686

3. 2-dehydro-3-deoxygluconokinase, EC 2.7.1.178, 2.7.1.45
   2-Dehydro-3-deoxy-D-gluconate + ATP => 2-Dehydro-3-deoxy-D-gluconate 6-phosphate + ADP + proton  (cytosol)
   Genes: KO11_RS05415

4. L-arabinose isomerase, EC 5.3.1.4
   L-arabinose <=> L-Ribulose  (cytosol)
   Genes: KO11_RS00315
   MetaNetX MNXR5440

5. glucuronate isomerase (D-glucuronate), EC 5.3.1.12
   D-glucuronate <=> D-Fructuronate  (cytosol)
   Genes: KO11_RS07590
   MetaNetX MNXR2849

6. Mannonate oxidoreductase, EC 1.1.1.57
   D-Mannonate + Nicotinamide adenine dinucleotide <=> D-Fructuronate + proton + Nicotinamide adenine dinucleotide - reduced  (cytosol)
   Genes: KO11_RS24280
   MetaNetX MNXR3421

7. glucuronate isomerase (D-galacturonate), EC 5.3.1.12
   D-Galacturonate <=> D-Tagaturonate  (cytosol)
   Genes: KO11_RS07590
   MetaNetX MNXR84894

8. tagaturonate reductase, EC 1.1.1.58
   D-Altronate + Nicotinamide adenine dinucleotide <=> proton + Nicotinamide adenine dinucleotide - reduced + D-Tagaturonate  (cytosol)
   Genes: KO11_RS16325
   MetaNetX MNXR4977

9. 3-keto-L-gulonate 6-phosphate decarboxylase, EC 4.1.1.85
   3-keto-L-gulonate-6-phosphate + proton => Carbon dioxide + L-Xylulose 5-phosphate  (cytosol)
   Genes: KO11_RS23625
   MetaNetX MNXR3177

10. L-ribulose-5-phosphate 3-epimerase, EC 5.1.3.22, 5.-.-.-
   L-Ribulose 5-phosphate <=> L-Xylulose 5-phosphate  (cytosol)
   Genes: 595495.5.365_38.peg
   MetaNetX MNXR5347

11. D-mannonate hydrolyase, EC 4.2.1.8
   D-Mannonate => 2-Dehydro-3-deoxy-D-gluconate + Water  (cytosol)
   Genes: KO11_RS24275
   MetaNetX MNXR3617

12. L-ribulose-phosphate 4-epimerase, EC 5.1.3.4
   L-Ribulose 5-phosphate <=> D-xylulose 5-phosphate(2-)  (cytosol)
   Genes: KO11_RS00310
   MetaNetX MNXR4588

13. Rhamnulokinase, EC 2.7.1.5
   ATP + L-xylulose <=> ADP + proton + L-Xylulose 1-phosphate  (cytosol)
   Genes: KO11_RS03215
   MetaNetX MNXR73818

14. xylose isomerase, EC 5.3.1.5
   aldehydo-D-xylose <=> D-xylulose  (cytosol)
   Genes: KO11_RS05155
   MetaNetX MNXR93714

15. 3-Dehydro-L-gulonate:NAD+ 2-oxidoreductase, EC 1.1.1.130
   3-dehydro-L-gulonate + Nicotinamide adenine dinucleotide phosphate <=> (4R,5S)-4,5,6-trihydroxy-2,3-dioxohexanoate + proton + Nicotinamide adenine dinucleotide phosphate - reduced  (cytosol)
   Genes: KO11_RS05100
   MetaNetX MNXR5409

16. 2,3 dioxo-L-gulonate reductase, EC 1.1.1.-
   (4R,5S)-4,5,6-trihydroxy-2,3-dioxohexanoate + proton + Nicotinamide adenine dinucleotide - reduced => 3-dehydro-L-gulonate + Nicotinamide adenine dinucleotide  (cytosol)
   Genes: KO11_RS05100
   MetaNetX MNXR1722

Subsystem: Pentose and glucuronate interconversions